BiGGr 562_55805, a genome-scale metabolic model of Escherichia coli (genome 562.55805): subsystems with one or two reactions
The model file names no subsystems; reactions are grouped by the subsystem or pathway that their identifiers have in BiGG, VMH, KEGG or MetaCyc, so a group may be only a fragment of its pathway.

Inorganic polyphosphates metabolism
1. inorganic diphosphatase (IDPh_1)
   water + diphosphate(3-) => hydron + 2 hydrogenphosphate  (cytosol)
   Genes: ALJNPMLL_01120 or ALJNPMLL_01422 or ALJNPMLL_04222

Vitamins & Cofactor Biosynthesis
1. malate dehydrogenase (MDHi2), EC 1.1.1.299, 1.1.1.37
   (S)-malate(2-) + NAD(1-) <=> hydron + NADH(2-) + oxaloacetate(2-)  (cytosol)
   Genes: ALJNPMLL_00578

Nicotinate and nicotinamide metabolism
1. NAD diphosphatase (NPH), EC 3.6.1.22, 3.6.1.9
   water + NAD(1-) => adenosine 5'-monophosphate(2-) + 2 hydron + NMN(-)  (cytosol)
   Genes: ALJNPMLL_04459 or ALJNPMLL_01507

Cell Wall/Membrane/Envelope Metabolism
1. UDP-N-acetylglucosamine 1-carboxyvinyltransferase (UAGCVT_1)
   phosphonatoenolpyruvate + UDP-N-acetyl-alpha-D-glucosamine(2-) => hydrogenphosphate + UDP-N-acetyl-3-O-(1-carboxylatovinyl)-alpha-D-glucosamine(3-)  (cytosol)
   Genes: ALJNPMLL_00620

Folate biosynthesis
1. 6-hydroxymethyl-dihydropterin pyrophosphokinase (HPPK_1)
   2-amino-6-(hydroxymethyl)-7,8-dihydropteridin-4-ol + ATP(4-) => (2-amino-4-hydroxy-7,8-dihydropteridin-6-yl)methyl diphosphate(3-) + adenosine 5'-monophosphate(2-) + hydron  (cytosol)
   Genes: ALJNPMLL_03923

Nucleotides and nucleic acids
1. uricase (URIC), EC 1.7.3.3
   2 water + dioxygen + 7H-purine-2,6,8-triol => 1-(5-hydroxy-2-oxo-2,3-dihydroimidazol-4-yl)urea + carbon dioxide + hydrogen peroxide  (cytosol)

Carbohydrate Metabolism
1. Phosphofructokinase (T6PK)
   ATP(4-) + D-tagatopyranose 1-phosphate(2-) => ADP(3-) + hydron + D-tagatofuranose 1,6-bisphosphate(4-)  (cytosol)
   Genes: ALJNPMLL_04558

Pyrimidine metabolism
1. aspartate carbamoyltransferase (ASPCT_1), EC 2.1.3.2
   L-aspartate(1-) + carbamoyl phosphate(2-) => N-carbamoyl-L-aspartate(2-) + hydron + hydrogenphosphate  (cytosol)
   Genes: (ALJNPMLL_04202 and ALJNPMLL_04201) or ALJNPMLL_04201

Amino Acid Metabolism
1. threonine synthase (THRS_2)
   water + O-phosphonato-L-homoserine(2-) => hydrogenphosphate + L-threonine zwitterion  (cytosol)
   Genes: ALJNPMLL_04056
2. histidinol-phosphatase (HISTP_1)
   water + L-histidinol phosphate(1-) => L-histidinol(1+) + hydrogenphosphate  (cytosol)
   Genes: ALJNPMLL_01896

Glycine, serine and threonine metabolism
1. betaine-aldehyde dehydrogenase (BETALDHx), EC 1.2.1.8
   betaine aldehyde + water + NAD(1-) => glycine betaine + 2 hydron + NADH(2-)  (cytosol)
   Genes: ALJNPMLL_03759

Alternate Carbon and Nitrogen source, Amines and Polyamines Metabolism
1. betaine-aldehyde dehydrogenase (BETALDHy), EC 1.2.1.8
   betaine aldehyde + water + NADP(3-) => glycine betaine + 2 hydron + NADPH(4-)  (cytosol)
   Genes: ALJNPMLL_03759

Galactose metabolism
1. a-galactosidase (melibiose) (DGGH), EC 3.2.1.20, 3.2.1.22
   water + melibiose => alpha-D-galactose + D-glucopyranose  (cytosol)
   Genes: ALJNPMLL_04333

Amino acids and related molecules
1. phosphoribosyl-AMP cyclohydrolase (PRAMPC_1), EC 3.5.4.19
   water + 1-(5-phosphonato-beta-D-ribosyl)-5'-AMP(4-) => 1-(5-phospho-beta-D-ribosyl)-5-[(5-phospho-beta-D-ribosylamino)methylideneamino]imidazole-4-carboxamide(4-)  (cytosol)
   Genes: ALJNPMLL_01892

ROS Detoxification
1. catalase (CAT), EC 1.11.1.21, 1.11.1.6
   2 hydrogen peroxide => 2 water + dioxygen  (cytosol)
   Genes: ALJNPMLL_02195 or ALJNPMLL_04522

Other Amino Acid Metabolism
1. choline dehydrogenase (CHOLD), EC 1.1.1, 1.1.1.1
   choline + NAD(1-) => betaine aldehyde + hydron + NADH(2-)  (cytosol)
   Genes: ALJNPMLL_03760

Carbohydrates and related molecules
1. gluconokinase (GNKr), EC 2.7.1.12
   ATP(4-) + D-gluconate => 6-phosphonatooxy-D-gluconate + ADP(3-) + hydron  (cytosol)
   Genes: ALJNPMLL_00386 or ALJNPMLL_04181
2. tartronate semialdehyde reductase (HOXPRx), EC 1.1.1, 1.1.1.60
   2-hydroxy-3-oxopropanoate + hydron + NADH(2-) <=> D-glycerate + NAD(1-)  (cytosol)
   Genes: ALJNPMLL_03560 or ALJNPMLL_00687

Alternate Carbon
1. Trans-aconitate methyltransferase (ACONMT), EC 2.1.1.144
   trans-aconitate(3-) + (S)-S-adenosyl-L-methionine => (2E)-3-(methoxycarbonyl)pent-2-enedioate(2-) + S-adenosyl-L-homocysteine zwitterion  (cytosol)
   Genes: ALJNPMLL_02448
2. aconitate isomerase (spontaneous) (ACONIs), EC 5.3.3.7
   trans-aconitate(3-) <=> cis-aconitate(3-)  (cytosol)
   Genes: none (spontaneous)

Biomass and maintenance functions
1. ATP maintenance requirement (ATPM), EC 3.6.1.15, 3.6.1.3, 3.6.1.5
   ATP(4-) + water => ADP(3-) + hydron + hydrogenphosphate  (cytosol)

Glutathione metabolism
1. glutathione peridoxase (GTHPi), EC 1.11.1.9
   2 glutathionate(1-) + hydrogen peroxide => glutathione disulfide(2-) + 2 water  (cytosol)
   Genes: ALJNPMLL_02216

Vitamin B6 metabolism
1. Pyridoxine:NADP+4-oxidoreductase (PYDXOR), EC 1.1.1.65
   NADP(3-) + pyridoxine => hydron + NADPH(4-) + pyridoxal  (cytosol)
   Genes: ALJNPMLL_02585

Benzoate degradation
1. 3-oxoadipyl-CoA thiolase (3OXCOAT), EC 2.3.1.16, 2.3.1.174
   coenzyme A(4-) + 3-oxoadipyl-CoA(5-) => acetyl-CoA(4-) + succinyl-CoA(5-)  (cytosol)
   Genes: GAP